One subsystem of modelS (sulheim/iKS1317), a genome-scale metabolic model of Streptomyces coelicolor A3(2): 15 reactions and 20 genes.
The model file names no subsystems; reactions are grouped by the subsystem or pathway that their identifiers have in BiGG, VMH, KEGG or MetaCyc, so a group may be only a fragment of its pathway.

reaction | equation | compartment | EC | gene rule | PMID
L-2-amino-3-oxobutanoate decarboxylation (spontaneous) | L-2-Amino-3-oxobutanoate + H+ => Aminoacetone + CO2 | cytoplasm | 1.1.1.381 | none (spontaneous) | -
(R)-aminopropanol dehydrogenase | Aminoacetone + H+ + NADH => 1-Aminopropan-2-ol + NAD+ | cytoplasm | 1.1.1.75 | - | -
aspartate kinase | L-Aspartate + ATP <=> 4-Phospho-L-aspartate + ADP | cytoplasm | 2.7.2.4 | SCO3615 | -
aspartate-semialdehyde dehydrogenase | L-Aspartate 4-semialdehyde + NADP+ + Phosphate <=> 4-Phospho-L-aspartate + H+ + NADPH | cytoplasm | 1.2.1.11 | SCO2640 or SCO3614 | -
homoserine dehydrogenase (NADPH) | L-Homoserine + NADP+ <=> L-Aspartate 4-semialdehyde + H+ + NADPH | cytoplasm | 1.1.1.3 | SCF51.19c [SCO0420] or SCO5354 | -
dihydrodipicolinate synthase | L-Aspartate 4-semialdehyde + Pyruvate => 2,3-Dihydrodipicolinate + H2O + H+ | cytoplasm | 4.2.1.52 | SCI7.07c [SCO1889] or SCI7.30 [SCO1912] or dapA [SCO5744] or SCBAC8D1.05 [SCO6292] | -
dihydrodipicolinate reductase (NADPH) | 2,3-Dihydrodipicolinate + H+ + NADPH => H2O + NADP+ + 2,3,4,5-Tetrahydrodipicolinate | cytoplasm | 1.3.1.26 | dapB [SCO5739] | -
tetrahydrodipicolinate succinylase | H2O + Succinyl-CoA + 2,3,4,5-Tetrahydrodipicolinate => CoA + N-Succinyl-2-L-amino-6-oxoheptanedioate | cytoplasm | 2.3.1.117 | SCI7.34c [SCO1916] | -
succinyldiaminopimelate transaminase | 2-Oxoglutarate + N-Succinyl-LL-2,6-diaminoheptanedioate <=> L-Glutamate + N-Succinyl-2-L-amino-6-oxoheptanedioate | cytoplasm | 2.6.1.17 | argD [SCO1577] | -
homoserine kinase | ATP + L-Homoserine => ADP + H+ + O-Phospho-L-homoserine | cytoplasm | 2.7.1.39 | SCO5356 | -
threonine synthase | H2O + O-Phospho-L-homoserine => Phosphate + L-Threonine | cytoplasm | 4.2.3.1 | SCD95A.26 [SCO4293] or SCO5355 | -
succinyl-diaminopimelate desuccinylase | H2O + N-Succinyl-LL-2,6-diaminoheptanedioate => LL-2,6-Diaminoheptanedioate + Succinate | cytoplasm | 3.5.1.18 | SCO5139 | -
diaminopimelate epimerase | LL-2,6-Diaminoheptanedioate <=> meso-2,6-Diaminoheptanedioate | cytoplasm | 5.1.1.7 | dapF [SCO5793] | -
diaminopimelate decarboxylase | meso-2,6-Diaminoheptanedioate + H+ => CO2 + L-Lysine | cytoplasm | 4.1.1.20 | SCO5353 or SC9B5.05 [SCO6438] | -
lysine decarboxylase | H+ + L-Lysine => 1,5-Diaminopentane + CO2 | cytoplasm | 4.1.1.18 | SC5F8.21c [SCO7311] | -

Genes: SCO2640, SCO3614, SCO3615, SCO5353, SC9B5.05, dapF, dapB, SCI7.07c, SCI7.30, dapA, SCBAC8D1.05, SCF51.19c, SCO5354, SCO5356, SC5F8.21c, SCO5139, argD, SCI7.34c, SCD95A.26, SCO5355

Subsystem: Threonine and Lysine Metabolism